Tyrosine metabolism - Clostridium botulinum F 230613
KEGG pathway cbm00350
Organism: Clostridium botulinum F 230613 (Prokaryotes > Bacteria > Clostridia > Clostridium)
Derived from the reference map by orthology, which does not show that the pathway is active here.
Class: Metabolism > Amino acid metabolism

[Reactions]
* L-Tyrosine <=> 3-(4-Hydroxyphenyl)pyruvate. L-Tyrosine + 2-Oxoglutarate <=> 3-(4-Hydroxyphenyl)pyruvate + L-Glutamate (R00734, EC 2.6.1.1, 2.6.1.9). Catalysed by aspartate aminotransferase: aspB-1 (CBF_1778), aspB-3 (CBF_2444); histidinol-phosphate aminotransferase: hisC (CBF_1634); aspartate aminotransferase: CBF_1066.
* Tyramine => 4-Hydroxyphenylacetaldehyde. Tyramine + H2O + Oxygen <=> 4-Hydroxyphenylacetaldehyde + Ammonia + Hydrogen peroxide (R02382, EC 1.4.3.4). Catalysed by monoamine oxidase: CBF_1253.
* Dopamine => 3,4-Dihydroxyphenylacetaldehyde. Dopamine + H2O + Oxygen <=> 3,4-Dihydroxyphenylacetaldehyde + Ammonia + Hydrogen peroxide (R04300, EC 1.4.3.4). Catalysed by monoamine oxidase: CBF_1253.
* 3-Methoxytyramine => 3-Methoxy-4-hydroxyphenylacetaldehyde. 3-Methoxytyramine + H2O + Oxygen <=> 3-Methoxy-4-hydroxyphenylacetaldehyde + Hydrogen peroxide + Ammonia (R04890, EC 1.4.3.4). Catalysed by monoamine oxidase: CBF_1253.
* L-Noradrenaline => 3,4-Dihydroxymandelaldehyde. L-Noradrenaline + H2O + Oxygen <=> 3,4-Dihydroxymandelaldehyde + Ammonia + Hydrogen peroxide (R02532, EC 1.4.3.4). Catalysed by monoamine oxidase: CBF_1253.
* L-Normetanephrine => 3-Methoxy-4-hydroxyphenylglycolaldehyde. L-Normetanephrine + H2O + Oxygen <=> 3-Methoxy-4-hydroxyphenylglycolaldehyde + Ammonia + Hydrogen peroxide (R04893, EC 1.4.3.4). Catalysed by monoamine oxidase: CBF_1253.
* L-Adrenaline => 3,4-Dihydroxymandelaldehyde. L-Adrenaline + H2O + Oxygen <=> 3,4-Dihydroxymandelaldehyde + Methylamine + Hydrogen peroxide (R02919, EC 1.4.3.4). Catalysed by monoamine oxidase: CBF_1253.
* L-Metanephrine => 3-Methoxy-4-hydroxyphenylglycolaldehyde. L-Metanephrine + H2O + Oxygen <=> 3-Methoxy-4-hydroxyphenylglycolaldehyde + Hydrogen peroxide + Methylamine (R04894, EC 1.4.3.4). Catalysed by monoamine oxidase: CBF_1253.
* (R)-3-(4-Hydroxyphenyl)lactate <=> 3-(4-Hydroxyphenyl)pyruvate. (R)-3-(4-Hydroxyphenyl)lactate + NAD+ <=> 3-(4-Hydroxyphenyl)pyruvate + NADH + H+ (R03337, EC 1.1.1.110). Catalysed by aromatic 2-oxoacid reductase: ldhA-2 (CBF_3436).
* 3,4-Dihydroxyphenylethyleneglycol <=> 3,4-Dihydroxymandelaldehyde. 3,4-Dihydroxyphenylethyleneglycol + NAD+ <=> 3,4-Dihydroxymandelaldehyde + NADH + H+ (R04880, EC 1.1.1.1). Catalysed by acetaldehyde dehydrogenase / alcohol dehydrogenase: CBF_0384.
